Alanine, aspartate and glutamate metabolism in Psychrobacter sp.
Subsystem of Psychrobacter_sp__S18_bc14__testmultiplegenomes_RAST_fbamodel_SEED_model (TheMEMOLab/SalmonMicrobialGenomeAtlas_SMGA), a genome-scale metabolic model of Psychrobacter sp.. It holds 18 reactions and 44 genes.
The model file names no subsystems; reactions are grouped by the subsystem or pathway that their identifiers have in BiGG, VMH, KEGG or MetaCyc, so a group may be only a fragment of its pathway.

- H2O + 2 ATP + CO2 + NH3 → 2 ADP + Phosphate + 3 H+ + Carbamoylphosphate in the cytosol_0. Carbon dioxide ammonia ligase ADP forming carbamate phosphorylating (EC 6.3.4.16, 6.3.4.16-), encoded by Psychrobacter_sp._S18_bc14__testmultiplegenomes.RAST.CDS.1475.
- H2O + L-Asparagine → NH3 + L-Aspartate in the cytosol_0. L-Asparagine amidohydrolase (EC 3.5.1.1, 3.5.1.38), encoded by (Psychrobacter_sp._S18_bc14__testmultiplegenomes.RAST.CDS.1062 or Psychrobacter_sp._S18_bc14__testmultiplegenomes.RAST.CDS.1064) or Psychrobacter_sp._S18_bc14__testmultiplegenomes.RAST.CDS.1063.
- H2O + O2 + L-Aspartate → NH3 + H2O2 + Oxaloacetate in the cytosol_0. L-Aspartic acid:oxygen oxidoreductase (deaminating) (EC 1.4.3.16, 1.4.3.2), encoded by Psychrobacter_sp._S18_bc14__testmultiplegenomes.RAST.CDS.3282 or Psychrobacter_sp._S18_bc14__testmultiplegenomes.RAST.CDS.3283.
- 2-Oxoglutarate + L-Aspartate ⇌ L-Glutamate + Oxaloacetate in the cytosol_0. L-Aspartate:2-oxoglutarate aminotransferase (EC 2.6.1.1), encoded by Psychrobacter_sp._S18_bc14__testmultiplegenomes.RAST.CDS.746 or Psychrobacter_sp._S18_bc14__testmultiplegenomes.RAST.CDS.706 or (Psychrobacter_sp._S18_bc14__testmultiplegenomes.RAST.CDS.3538 or Psychrobacter_sp._S18_bc14__testmultiplegenomes.RAST.CDS.899).
- 2-Oxoglutarate + L-Alanine ⇌ Pyruvate + L-Glutamate in the cytosol_0. L-Alanine:2-oxoglutarate aminotransferase (EC 2.6.1.2), encoded by Psychrobacter_sp._S18_bc14__testmultiplegenomes.RAST.CDS.3514 or Psychrobacter_sp._S18_bc14__testmultiplegenomes.RAST.CDS.3515.
- L-Glutamine + D-fructose-6-phosphate ⇌ L-Glutamate + D-Glucosamine phosphate in the cytosol_0. L glutamine D fructose 6 phosphate isomerase deaminating (EC 2.6.1.16), encoded by Psychrobacter_sp._S18_bc14__testmultiplegenomes.RAST.CDS.2188 or Psychrobacter_sp._S18_bc14__testmultiplegenomes.RAST.CDS.2189.
- H2O + NAD + L-Glutamate ⇌ NADH + NH3 + 2-Oxoglutarate + H+ in the cytosol_0. L-Glutamate:NAD+ oxidoreductase (deaminating) (EC 1.4.1.2, 1.4.1.3, 1.4.1.4), encoded by Psychrobacter_sp._S18_bc14__testmultiplegenomes.RAST.CDS.545.
- 2-Oxoglutarate + GABA ⇌ L-Glutamate + 4-Oxobutanoate in the cytosol_0. 4-Aminobutanoate:2-oxoglutarate aminotransferase (EC 2.6.1.19), encoded by Psychrobacter_sp._S18_bc14__testmultiplegenomes.RAST.CDS.131.
- ATP + NH3 + L-Glutamate → ADP + Phosphate + L-Glutamine + H+ in the cytosol_0. L-Glutamate:ammonia ligase (ADP-forming) (EC 6.3.1.2), encoded by Psychrobacter_sp._S18_bc14__testmultiplegenomes.RAST.CDS.485 or Psychrobacter_sp._S18_bc14__testmultiplegenomes.RAST.CDS.486.
- H2O + L-Glutamine → NH3 + L-Glutamate in the cytosol_0. L-Glutamine amidohydrolase (EC 3.5.1.2, 3.5.1.38, 6.3.5.4), encoded by (Psychrobacter_sp._S18_bc14__testmultiplegenomes.RAST.CDS.58 or Psychrobacter_sp._S18_bc14__testmultiplegenomes.RAST.CDS.57) or Psychrobacter_sp._S18_bc14__testmultiplegenomes.RAST.CDS.142 or Psychrobacter_sp._S18_bc14__testmultiplegenomes.RAST.CDS.2800 or (Psychrobacter_sp._S18_bc14__testmultiplegenomes.RAST.CDS.143 or Psychrobacter_sp._S18_bc14__testmultiplegenomes.RAST.CDS.144).
- H2O + NADP + L-Glutamate ⇌ NADPH + NH3 + 2-Oxoglutarate + H+ in the cytosol_0. L-Glutamate:NADP+ oxidoreductase (deaminating) (EC 1.4.1.3, 1.4.1.4), encoded by Psychrobacter_sp._S18_bc14__testmultiplegenomes.RAST.CDS.1873 or Psychrobacter_sp._S18_bc14__testmultiplegenomes.RAST.CDS.1872 or Psychrobacter_sp._S18_bc14__testmultiplegenomes.RAST.CDS.1554.
- NADP + 2 L-Glutamate ⇌ NADPH + 2-Oxoglutarate + L-Glutamine + H+ in the cytosol_0. L-Glutamate:NADP+ oxidoreductase (transaminating) (EC 1.4.1.13), encoded by Psychrobacter_sp._S18_bc14__testmultiplegenomes.RAST.CDS.1873 and Psychrobacter_sp._S18_bc14__testmultiplegenomes.RAST.CDS.1872.
- 2 H2O + NADP + 1-Pyrroline-5-carboxylate ⇌ NADPH + L-Glutamate + H+ in the cytosol_0. S 1 pyrroline 5 carboxylate NADP plus oxidoreductase (EC 1.5.1.12), encoded by Psychrobacter_sp._S18_bc14__testmultiplegenomes.RAST.CDS.857 or Psychrobacter_sp._S18_bc14__testmultiplegenomes.RAST.CDS.859 or Psychrobacter_sp._S18_bc14__testmultiplegenomes.RAST.CDS.856 or Psychrobacter_sp._S18_bc14__testmultiplegenomes.RAST.CDS.855 or Psychrobacter_sp._S18_bc14__testmultiplegenomes.RAST.CDS.858.
- H2O + NADP + 4-Oxobutanoate → NADPH + Succinate + 2 H+ in the cytosol_0. Succinate-semialdehyde:NADP+ oxidoreductase (EC 1.2.1.16, 1.2.1.79), encoded by Psychrobacter_sp._S18_bc14__testmultiplegenomes.RAST.CDS.127 or Psychrobacter_sp._S18_bc14__testmultiplegenomes.RAST.CDS.130 or Psychrobacter_sp._S18_bc14__testmultiplegenomes.RAST.CDS.129 or Psychrobacter_sp._S18_bc14__testmultiplegenomes.RAST.CDS.128.
- H2O + NAD + 4-Oxobutanoate → NADH + Succinate + 2 H+ in the cytosol_0. Succinate-semialdehyde:NAD+ oxidoreductase (EC 1.2.1.16, 1.2.1.24), encoded by Psychrobacter_sp._S18_bc14__testmultiplegenomes.RAST.CDS.1452 or Psychrobacter_sp._S18_bc14__testmultiplegenomes.RAST.CDS.1451 or Psychrobacter_sp._S18_bc14__testmultiplegenomes.RAST.CDS.134 or Psychrobacter_sp._S18_bc14__testmultiplegenomes.RAST.CDS.135.
- L-Aspartate ⇌ D-Aspartate in the cytosol_0. aspartate racemase (EC 5.1.1.13), encoded by Psychrobacter_sp._S18_bc14__testmultiplegenomes.RAST.CDS.2361.
- ATP + L-Aspartate + Citrulline → PPi + AMP + 2 H+ + L-Argininosuccinate in the cytosol_0. L-Citrulline:L-aspartate ligase (AMP-forming) (EC 6.3.4.5), encoded by Psychrobacter_sp._S18_bc14__testmultiplegenomes.RAST.CDS.1460 or Psychrobacter_sp._S18_bc14__testmultiplegenomes.RAST.CDS.1461.
- L-Argininosuccinate ⇌ L-Arginine + Fumarate in the cytosol_0. 2 Nomega L argininosuccinate arginine lyase fumarate forming (EC 4.3.2.1), encoded by Psychrobacter_sp._S18_bc14__testmultiplegenomes.RAST.CDS.2482.

Genes: Psychrobacter_sp._S18_bc14__testmultiplegenomes.RAST.CDS.127, Psychrobacter_sp._S18_bc14__testmultiplegenomes.RAST.CDS.130, Psychrobacter_sp._S18_bc14__testmultiplegenomes.RAST.CDS.129, Psychrobacter_sp._S18_bc14__testmultiplegenomes.RAST.CDS.128, Psychrobacter_sp._S18_bc14__testmultiplegenomes.RAST.CDS.3282, Psychrobacter_sp._S18_bc14__testmultiplegenomes.RAST.CDS.3283, Psychrobacter_sp._S18_bc14__testmultiplegenomes.RAST.CDS.3514, Psychrobacter_sp._S18_bc14__testmultiplegenomes.RAST.CDS.3515, Psychrobacter_sp._S18_bc14__testmultiplegenomes.RAST.CDS.2482, Psychrobacter_sp._S18_bc14__testmultiplegenomes.RAST.CDS.2188, Psychrobacter_sp._S18_bc14__testmultiplegenomes.RAST.CDS.2189, Psychrobacter_sp._S18_bc14__testmultiplegenomes.RAST.CDS.545, Psychrobacter_sp._S18_bc14__testmultiplegenomes.RAST.CDS.131, Psychrobacter_sp._S18_bc14__testmultiplegenomes.RAST.CDS.2361, Psychrobacter_sp._S18_bc14__testmultiplegenomes.RAST.CDS.1452, Psychrobacter_sp._S18_bc14__testmultiplegenomes.RAST.CDS.1451, Psychrobacter_sp._S18_bc14__testmultiplegenomes.RAST.CDS.134, Psychrobacter_sp._S18_bc14__testmultiplegenomes.RAST.CDS.135, Psychrobacter_sp._S18_bc14__testmultiplegenomes.RAST.CDS.485, Psychrobacter_sp._S18_bc14__testmultiplegenomes.RAST.CDS.486, Psychrobacter_sp._S18_bc14__testmultiplegenomes.RAST.CDS.1475, Psychrobacter_sp._S18_bc14__testmultiplegenomes.RAST.CDS.58, Psychrobacter_sp._S18_bc14__testmultiplegenomes.RAST.CDS.57, Psychrobacter_sp._S18_bc14__testmultiplegenomes.RAST.CDS.142, Psychrobacter_sp._S18_bc14__testmultiplegenomes.RAST.CDS.2800, Psychrobacter_sp._S18_bc14__testmultiplegenomes.RAST.CDS.143, Psychrobacter_sp._S18_bc14__testmultiplegenomes.RAST.CDS.144, Psychrobacter_sp._S18_bc14__testmultiplegenomes.RAST.CDS.1873, Psychrobacter_sp._S18_bc14__testmultiplegenomes.RAST.CDS.1872, Psychrobacter_sp._S18_bc14__testmultiplegenomes.RAST.CDS.1554, Psychrobacter_sp._S18_bc14__testmultiplegenomes.RAST.CDS.746, Psychrobacter_sp._S18_bc14__testmultiplegenomes.RAST.CDS.706, Psychrobacter_sp._S18_bc14__testmultiplegenomes.RAST.CDS.3538, Psychrobacter_sp._S18_bc14__testmultiplegenomes.RAST.CDS.899, Psychrobacter_sp._S18_bc14__testmultiplegenomes.RAST.CDS.1460, Psychrobacter_sp._S18_bc14__testmultiplegenomes.RAST.CDS.1461, Psychrobacter_sp._S18_bc14__testmultiplegenomes.RAST.CDS.1062, Psychrobacter_sp._S18_bc14__testmultiplegenomes.RAST.CDS.1064, Psychrobacter_sp._S18_bc14__testmultiplegenomes.RAST.CDS.1063, Psychrobacter_sp._S18_bc14__testmultiplegenomes.RAST.CDS.857, Psychrobacter_sp._S18_bc14__testmultiplegenomes.RAST.CDS.859, Psychrobacter_sp._S18_bc14__testmultiplegenomes.RAST.CDS.856, Psychrobacter_sp._S18_bc14__testmultiplegenomes.RAST.CDS.855, Psychrobacter_sp._S18_bc14__testmultiplegenomes.RAST.CDS.858